Cardiolipin Biosynthesis CL(11:0/12:0/a-13:0/20:0) (PW184916)

Organism: Homo sapiens
Category: Metabolic

Summary:
Cardiolipin (CL) is an important component of the inner mitochondrial membrane where it constitutes about 20% of the total lipid composition. It is essential for the optimal function of numerous enzymes that are involved in mitochondrial energy metabolism (Wikipedia). Cardiolipin biosynthesis occurs mainly in the mitochondria, but there also exists an alternative synthesis route for CDP-diacylglycerol that takes place in the endoplasmic reticulum. This second route may supplement this pathway. All membrane-localized enzymes are coloured dark green in the image. First, dihydroxyacetone phosphate (or glycerone phosphate) from glycolysis is used by the cytosolic enzyme glycerol-3-phosphate dehydrogenase [NAD(+)] to synthesize sn-glycerol 3-phosphate. Second, the mitochondrial outer membrane enzyme glycerol-3-phosphate acyltransferase esterifies an acyl-group to the sn-1 position of sn-glycerol 3-phosphate to form 1-acyl-sn-glycerol 3-phosphate (lysophosphatidic acid or LPA). Third, the enzyme 1-acyl-sn-glycerol-3-phosphate acyltransferase converts LPA into phosphatidic acid (PA or 1,2-diacyl-sn-glycerol 3-phosphate) by esterifying an acyl-group to the sn-2 position of the glycerol backbone. PA is then transferred to the inner mitochondrial membrane to continue cardiolipin synthesis. Fourth, magnesium-dependent phosphatidate cytidylyltransferase catalyzes the conversion of PA into CDP-diacylglycerol. Fifth, CDP-diacylglycerol--glycerol-3-phosphate 3-phosphatidyltransferase synthesizes phosphatidylglycerophosphate (PGP). Sixth, phosphatidylglycerophosphatase and protein-tyrosine phosphatase dephosphorylates PGP to form phosphatidylglycerol (PG). Last, cardiolipin synthase catalyzes the synthesis of cardiolipin by transferring a phosphatidyl group from a second CDP-diacylglycerol to PG. It requires a divalent metal cation cofactor.

Reactions among these elements:
1. Dihydroxyacetone phosphate + NADH => Glycerol 3-phosphate + NAD; catalysed by Glycerol-3-phosphate dehydrogenase [NAD(+)], cytoplasmic (GPD1)

Proteins:
Glycerol-3-phosphate dehydrogenase [NAD(+)], cytoplasmic (GPD1, P21695); 1-Acyl-sn-glycerol-3-phosphate acyltransferase epsilon (AGPAT5, Q9NUQ2); Phosphatidate cytidylyltransferase 2 (CDS2, O95674); CDP-diacylglycerol--glycerol-3-phosphate 3-phosphatidyltransferase, mitochondrial (PGS1, Q32NB8); Phosphatidylglycerophosphatase and protein-tyrosine phosphatase 1 (PTPMT1, Q8WUK0); Cardiolipin synthase (CRLS1, Q9UJA2); Glycerol-3-phosphate acyltransferase

Genes in the diagram:
GPAM

Metabolites:
Coenzyme A; Cytidine monophosphate; Cytidine triphosphate; Dihydroxyacetone phosphate; Glycerol 3-phosphate; Hydrogen Ion; Lauroyl-CoA; NAD; NADH; PG(16:0/16:0); Phosphate; Pyrophosphate; Undecanoyl-CoA; Water

References:
PMID 16678169, PMID 21173190, PMID 22409430, PMID 18238778, PMID 16460752